One subsystem of AGORA2 Helicobacter pylori J99, a genome-scale metabolic model of Helicobacter pylori J99, version 2.01: 5 reactions and 6 genes.
Reactions are grouped by the subsystem they have in other AGORA2 strains.

- L-arabinose ⇌ L-Ribulose in the cytoplasm. L-arabinose isomerase (EC 5.3.1.4), encoded by YH61_RS04695.
- 2-Dehydro-3-deoxy-D-gluconate + ATP → 2-Dehydro-3-deoxy-D-gluconate 6-phosphate + ADP + proton in the cytoplasm. 2-dehydro-3-deoxygluconokinase (EC 2.7.1.178, 2.7.1.45), encoded by YH61_RS00855.
- D-ribose ⇌ D-ribulose in the cytoplasm. D ribose aldose ketose isomerase, encoded by YH61_RS06460.
- L-Ribulose 5-phosphate ⇌ L-Xylulose 5-phosphate in the cytoplasm. L-ribulose-5-phosphate 3-epimerase, encoded by 85963.7.1564_38.peg.
- aldehydo-D-xylose ⇌ D-xylulose in the cytoplasm. xylose isomerase (EC 5.3.1.5), encoded by WP_000957659.1 or YH61_RS07050.

Genes: YH61_RS04695, YH61_RS00855, YH61_RS06460, 85963.7.1564_38.peg, WP_000957659.1, YH61_RS07050

Subsystem: Pentose and glucuronate interconversions